ABC transporters - Enterobacter sp. YSU
KEGG pathway enty02010
Organism: Enterobacter sp. YSU (Prokaryotes > Bacteria > Enterobacteria > Enterobacter)
The steps and any description are KEGG's general ones. This genome's genes are matched to them by orthology.
Only part of this genome's gene assignments is listed here.
Class: Environmental Information Processing > Membrane transport

## Interactions and regulation (reference wiring, genes placed by orthology)
Key: -> activation, -| inhibition, => induced expression, =| repressed expression, --- binding, -+- dissociation, ..> indirect effect, -/- lost interaction, ... state change.
Sulfate/Thiosulfate is linked to cysT (relation type not given)
Orthophosphate is linked to the complex of pstA + pstC (relation type not given)
Molybdate/Tungstate is linked to the complex of H2Z33_20380 [wtpB] + H2Z33_20385 [wtpA] (relation type not given)
Nitrate/Nitrite/Cyanate is linked to the complex of ntrB + H2Z33_18415 [nrtA] (relation type not given)
L-Lysine/L-Arginine/L-Ornithine is linked to the complex of hisQ + hisP (relation type not given)
L-Glutamine is linked to the complex of glnQ + glnP + glnH (relation type not given)
Orthophosphoric monoester is linked to the complex of phnC + phnD (relation type not given)
L-Histidine is linked to the complex of hisP + hisQ + hisJ (relation type not given)
Taurine is linked to the complex of tauB + tauA (relation type not given)
Alkanesulfonate is linked to the complex of ssuB + ssuC (relation type not given)
L-Arginine is linked to artM (relation type not given)
L-Glutamate/L-Aspartate is linked to the complex of gltJ + gltK (relation type not given)
Spermidine/Putrescine is linked to the complex of potA + potB + potC + potD (relation type not given)
Thiamine is linked to thiQ (relation type not given)
Molybdate is linked to modF (relation type not given)
L-Cystine is linked to the complex of yecC + tcyL + tcyJ (relation type not given)
Lipoprotein is linked to lolE/lolC (relation type not given)
Putrescine is linked to the complex of potI + potH (relation type not given)
Lipopolysaccharide is linked to the complex of lptB + lptG + lptF (relation type not given)
Maltose/Maltodextrin is linked to the complex of malG + malF + malE (relation type not given)
Betaine/Choline/L-Proline is linked to the complex of proW + proX (relation type not given)
Betaine/Choline/L-Proline is linked to osmY/H2Z33_16290 [opuBD] (relation type not given)
L-Valine/L-Leucine/L-Isoleucine is linked to livJ/livK (relation type not given)
Urea is linked to the complex of urtD + urtC + urtB + urtA (relation type not given)
Pectate/D-Galacturonate is linked to H2Z33_13160 [togM] (relation type not given)
Aldotetraouronic acid is linked to the complex of H2Z33_14370 [lplC] + H2Z33_14375 [lplB] + H2Z33_14365 [lplA] (relation type not given)
Oligopeptide is linked to the complex of oppF + oppC + oppB (relation type not given)
Dipeptide/Heme/5-Aminolevulinate is linked to the complex of dppF + dppD + dppC + dppB + H2Z33_06585 [dppA]/H2Z33_19950 [dppA] (relation type not given)
Glutathione is linked to the complex of gsiA + gsiD + gsiB (relation type not given)
Phospholipid is linked to the complex of mlaF + mlaE + mlaC + mlaD + mlaB (relation type not given)
Vitamin B12 is linked to the complex of btuD + btuC + btuF (relation type not given)
Coelichelin/Fe-enterobactin is linked to the complex of fepD + fepC + fepG (relation type not given)
Fe(III)hydroxamate is linked to the complex of fhuD + fhuC (relation type not given)
Zinc cation is linked to the complex of znuC + znuB + znuA (relation type not given)
Fe2+/Manganese is linked to the complex of sitB + sitC (relation type not given)
L-Arabinose is linked to the complex of araG + araH + araF (relation type not given)
Methyl beta-D-galactoside is linked to the complex of mglA + mglC + mglB (relation type not given)
D-Xylose is linked to xylF (relation type not given)
D-Galactofuranose is linked to ytfQ (relation type not given)
D-Allose is linked to alsA (relation type not given)
D-Rhamnose is linked to the complex of H2Z33_08295 [rhaP] + rhaS (relation type not given)
AI-2 is linked to the complex of lsrA + lsrB (relation type not given)
sn-Glycerol 3-phosphate is linked to the complex of ugpE + ugpB (relation type not given)

## Genes
livJ (H2Z33_09765): branched chain amino acid ABC transporter substrate-binding protein LivJ [K01999]
livK (H2Z33_09775): high-affinity branched-chain amino acid ABC transporter substrate-binding protein LivK [K01999]
proW (H2Z33_13910): glycine betaine/proline transport system permease protein [K02001]
proX (H2Z33_13905): glycine betaine/proline transport system substrate-binding protein [K02002]
pstC (H2Z33_07875): phosphate transport system permease protein [K02037]
pstA (H2Z33_07870): phosphate transport system permease protein [K02038]
phnC (H2Z33_23130): phosphonate transport system ATP-binding protein [K02041; EC 7.3.2.2]
phnD (H2Z33_23135): phosphonate transport system substrate-binding protein [K02044]
cysT (H2Z33_15290): sulfate/thiosulfate transport system permease protein [K02046]
thiQ (H2Z33_04425): thiamine transport system ATP-binding protein [K02062; EC 7.6.2.15]
mlaF (H2Z33_10920): phospholipid/cholesterol/gamma-HCH transport system ATP-binding protein [K02065]
mlaE (H2Z33_10925): phospholipid/cholesterol/gamma-HCH transport system permease protein [K02066]
mlaD (H2Z33_10930): phospholipid/cholesterol/gamma-HCH transport system substrate-binding protein [K02067]
tcyJ (H2Z33_17305): L-cystine transport system substrate-binding protein [K02424]
macB (H2Z33_00080): macrolide transport system ATP-binding/permease protein [K05685; EC 7.6.2.-]
macB (H2Z33_00505): macrolide transport system ATP-binding/permease protein [K05685; EC 7.6.2.-]
modF (H2Z33_01065): molybdate transport system ATP-binding protein [K05776]
ugpB (H2Z33_09800): sn-glycerol 3-phosphate transport system substrate-binding protein [K05813]
ugpE (H2Z33_09810): sn-glycerol 3-phosphate transport system permease protein [K05815]
H2Z33_16290: ABC transporter permease [K05846]
osmY (H2Z33_20540): osmoprotectant ABC transporter permease OsmY [K05846]
btuC (H2Z33_21610): vitamin B12 transport system permease protein [K06073]
btuD (H2Z33_21600): vitamin B12 transport system ATP-binding protein [K06074; EC 7.6.2.8]
rbsD (H2Z33_08000): D-ribose pyranase [K06726; EC 5.4.99.62]
btuF (H2Z33_03940): vitamin B12 transport system substrate-binding protein [K06858]
lptB (H2Z33_10890): lipopolysaccharide export system ATP-binding protein [K06861; EC 7.5.2.5]
lptF (H2Z33_10840): lipopolysaccharide export system permease protein [K07091]
mlaB (H2Z33_10940): phospholipid transport system transporter-binding protein [K07122]
mlaC (H2Z33_10935): phospholipid transport system substrate-binding protein [K07323]
lolE (H2Z33_22135): lipoprotein-releasing system permease protein [K09808]
lolC (H2Z33_22145): lipoprotein-releasing system permease protein [K09808]
ftsX (H2Z33_09750): cell division transport system permease protein [K09811]
ftsE (H2Z33_09745): cell division transport system ATP-binding protein [K09812]
znuA (H2Z33_17695): zinc transport system substrate-binding protein [K09815]
znuB (H2Z33_17685): zinc transport system permease protein [K09816]
znuC (H2Z33_17690): zinc transport system ATP-binding protein [K09817; EC 7.2.2.20]
artM (H2Z33_00260): arginine transport system permease protein [K09998]
gltK (H2Z33_01500): glutamate/aspartate transport system permease protein [K10002]
gltJ (H2Z33_01495): glutamate/aspartate transport system permease protein [K10003]
tcyL (H2Z33_17315): L-cystine transport system permease protein [K10009]
yecC (H2Z33_17320): L-cystine transport system ATP-binding protein [K10010; EC 7.4.2.1]
hisJ (H2Z33_15635): histidine transport system substrate-binding protein [K10014]
hisQ (H2Z33_15640): histidine transport system permease protein [K10016]
hisP (H2Z33_15650): histidine transport system ATP-binding protein [K10017; EC 7.4.2.1]
glnH (H2Z33_00800): glutamine transport system substrate-binding protein [K10036]
glnP (H2Z33_00805): glutamine transport system permease protein [K10037]
glnQ (H2Z33_00810): glutamine transport system ATP-binding protein [K10038; EC 7.4.2.1]
malE (H2Z33_06290): maltose/maltodextrin transport system substrate-binding protein [K10108]
malF (H2Z33_06295): maltose/maltodextrin transport system permease protein [K10109]
malG (H2Z33_06300): maltose/maltodextrin transport system permease protein [K10110]
H2Z33_13160: sugar ABC transporter permease [K10193]
araF (H2Z33_17470): L-arabinose transport system substrate-binding protein [K10537]
araH (H2Z33_17480): L-arabinose transport system permease protein [K10538]
araG (H2Z33_17475): L-arabinose transport system ATP-binding protein [K10539; EC 7.5.2.12]
mglB (H2Z33_16205): methyl-galactoside transport system substrate-binding protein [K10540]
mglC (H2Z33_16215): methyl-galactoside transport system permease protein [K10541]
mglA (H2Z33_16210): methyl-galactoside transport system ATP-binding protein [K10542; EC 7.5.2.11]
xylF (H2Z33_08815): D-xylose transport system substrate-binding protein [K10543]
alsA (H2Z33_23220): D-allose transport system ATP-binding protein [K10551; EC 7.5.2.8]
lsrB (H2Z33_11435): AI-2 transport system substrate-binding protein [K10555]
lsrA (H2Z33_11420): AI-2 transport system ATP-binding protein [K10558]
rhaS (H2Z33_08305): rhamnose transport system substrate-binding protein [K10559]
H2Z33_08295: ABC transporter permease [K10560]
oppF (H2Z33_18560): oligopeptide transport system ATP-binding protein [K10823]
fhuC (H2Z33_03975): ferric hydroxamate transport system ATP-binding protein [K10829; EC 7.2.2.16]
tauB (H2Z33_03015): taurine transport system ATP-binding protein [K10831; EC 7.6.2.7]
potD (H2Z33_22120): spermidine/putrescine transport system substrate-binding protein [K11069]
potC (H2Z33_22115): spermidine/putrescine transport system permease protein [K11070]
potB (H2Z33_22110): spermidine/putrescine transport system permease protein [K11071]
potA (H2Z33_22105): spermidine/putrescine transport system ATP-binding protein [K11072; EC 7.6.2.11]
potI (H2Z33_00290): putrescine transport system permease protein [K11074]
potH (H2Z33_00295): putrescine transport system permease protein [K11075]
sitC (H2Z33_01890): manganese/iron transport system permease protein [K11605]
sitB (H2Z33_01895): manganese/iron transport system ATP-binding protein [K11607]
lptG (H2Z33_10845): lipopolysaccharide export system permease protein [K11720]
urtA (H2Z33_19890): urea transport system substrate-binding protein [K11959]
urtB (H2Z33_19885): urea transport system permease protein [K11960]
urtC (H2Z33_19880): urea transport system permease protein [K11961]
urtD (H2Z33_19875): urea transport system ATP-binding protein [K11962]
H2Z33_06585: ABC transporter substrate-binding protein [K12368]
H2Z33_19950: ABC transporter substrate-binding protein [K12368]
dppB (H2Z33_06580): dipeptide transport system permease protein [K12369]
dppC (H2Z33_06575): dipeptide transport system permease protein [K12370]
dppD (H2Z33_06570): dipeptide transport system ATP-binding protein [K12371]
dppF (H2Z33_06565): dipeptide transport system ATP-binding protein [K12372]
H2Z33_14040: type I secretion system permease/ATPase [K12541]
gsiB (H2Z33_00410): glutathione transport system substrate-binding protein [K13889]
gsiD (H2Z33_00400): glutathione transport system permease protein [K13891]
gsiA (H2Z33_00415): glutathione transport system ATP-binding protein [K13892]
yejF (H2Z33_16075): microcin C transport system ATP-binding protein [K13896]
H2Z33_20385: molybdate/tungstate transport system substrate-binding protein [K15495]
H2Z33_20380: molybdate/tungstate transport system permease protein [K15496]
tauA (H2Z33_03020): taurine transport system substrate-binding protein [K15551]
ssuC (H2Z33_22920): sulfonate transport system permease protein [K15554]
ssuB (H2Z33_22925): sulfonate transport system ATP-binding protein [K15555; EC 7.6.2.14]
H2Z33_18415: ABC transporter substrate-binding protein [K15576]
ntrB (H2Z33_18420): nitrate/nitrite transport system permease protein [K15577]
oppB (H2Z33_18545): oligopeptide transport system permease protein [K15581]
oppC (H2Z33_18550): oligopeptide transport system permease protein [K15582]
cydC (H2Z33_00050): ATP-binding cassette, subfamily C, bacterial CydC [K16012]
cydD (H2Z33_00045): ATP-binding cassette, subfamily C, bacterial CydD [K16013]
H2Z33_14365: putative aldouronate transport system substrate-binding protein [K17318]
H2Z33_14375: putative aldouronate transport system permease protein [K17319]
H2Z33_14370: putative aldouronate transport system permease protein [K17320]
H2Z33_02555: SmdA family multidrug ABC transporter permease/ATP-binding protein [K18889]
sapA (H2Z33_18835): cationic peptide transport system substrate-binding protein [K19226]
sapB (H2Z33_18830): cationic peptide transport system permease protein [K19227]
sapC (H2Z33_18825): cationic peptide transport system permease protein [K19228]
sapD (H2Z33_18820): cationic peptide transport system ATP-binding protein [K19229]
sapF (H2Z33_18815): cationic peptide transport system ATP-binding protein [K19230]
H2Z33_08375: sulfate ABC transporter substrate-binding protein [K23163]
fepD (H2Z33_01845): iron-siderophore transport system permease protein [K23186]
fepG (H2Z33_01850): iron-siderophore transport system permease protein [K23187]
fepC (H2Z33_01855): iron-siderophore transport system ATP-binding protein [K23188; EC 7.2.2.17, 7.2.2.-]
fhuD (H2Z33_03970): ferric hydroxamate transport system substrate-binding protein [K23227]
ytfQ (H2Z33_05595): galactofuranose transport system substrate-binding protein [K23508]
